Cardiolipin Biosynthesis CL(8:0/12:0/i-17:0/i-20:0) (SMP0305345)

Organism: Mus musculus
Category: Metabolite Pathway / Metabolic

Reactions among these elements
1. Dihydroxyacetone phosphate + NADH => Glycerol 3-phosphate + NAD; enzyme: Glycerol-3-phosphate dehydrogenase [NAD(+)], cytoplasmic (Gpd1)
2. Octanoyl-CoA + Glycerol 3-phosphate => Coenzyme A + LysoPA(8:0/0:0); enzyme: Glycerol-3-phosphate acyltransferase (Gpam)
3. LysoPA(8:0/0:0) + Lauroyl-CoA => Coenzyme A + PA(8:0/12:0); enzyme: 1-Acyl-sn-glycerol-3-phosphate acyltransferase epsilon

Proteins
Glycerol-3-phosphate dehydrogenase [NAD(+)], cytoplasmic (Gpd1, P13707); Glycerol-3-phosphate dehydrogenase [NAD(+)], cytoplasmic (Gpd1, Q5DTS5); 1-Acyl-sn-glycerol-3-phosphate acyltransferase epsilon (Agpat5, Q9D1E8); 1-acyl-sn-glycerol-3-phosphate acyltransferase epsilon (Agpat5, Q8CGN6); Phosphatidate cytidylyltransferase 2 (Cds2, Q99L43); Phosphatidate cytidylyltransferase 2 (Cds2, Q6NSU1); CDP-diacylglycerol--glycerol-3-phosphate 3-phosphatidyltransferase, mitochondrial (Pgs1, Q8BHF7); CDP-diacylglycerol--glycerol-3-phosphate 3-phosphatidyltransferase, mitochondrial (Pgs1, Q8R4R7); Phosphatidylglycerophosphatase and protein-tyrosine phosphatase 1 (Ptpmt1, Q66GT5); Phosphatidylglycerophosphatase and protein-tyrosine phosphatase 1 (Ptpmt1, Q9D622); Glycerol-3-phosphate acyltransferase; Cardiolipin synthase

Genes in the diagram
Gpam, Crls1

Metabolites
CDP-DG(i-17:0/i-20:0); Coenzyme A; Cytidine monophosphate; Cytidine triphosphate; Dihydroxyacetone phosphate; Glycerol 3-phosphate; Hydrogen Ion; Lauroyl-CoA; LysoPA(8:0/0:0); NAD; NADH; Octanoyl-CoA; PA(8:0/12:0); PG(16:0/16:0); Phosphate; Pyrophosphate; Water

Description
Cardiolipin (CL) is an important component of the inner mitochondrial membrane where it constitutes about 20% of the total lipid composition. It is essential for the optimal function of numerous enzymes that are involved in mitochondrial energy metabolism (Wikipedia). Cardiolipin biosynthesis occurs mainly in the mitochondria, but there also exists an alternative synthesis route for CDP-diacylglycerol that takes place in the endoplasmic reticulum. This second route may supplement this pathway. All membrane-localized enzymes are coloured dark green in the image. First, dihydroxyacetone phosphate (or glycerone phosphate) from glycolysis is used by the cytosolic enzyme glycerol-3-phosphate dehydrogenase [NAD(+)] to synthesize sn-glycerol 3-phosphate. Second, the mitochondrial outer membrane enzyme glycerol-3-phosphate acyltransferase esterifies an acyl-group to the sn-1 position of sn-glycerol 3-phosphate to form 1-acyl-sn-glycerol 3-phosphate (lysophosphatidic acid or LPA). Third, the enzyme 1-acyl-sn-glycerol-3-phosphate acyltransferase converts LPA into phosphatidic acid (PA or 1,2-diacyl-sn-glycerol 3-phosphate) by esterifying an acyl-group to the sn-2 position of the glycerol backbone. PA is then transferred to the inner mitochondrial membrane to continue cardiolipin synthesis. Fourth, magnesium-dependent phosphatidate cytidylyltransferase catalyzes the conversion of PA into CDP-diacylglycerol. Fifth, CDP-diacylglycerol--glycerol-3-phosphate 3-phosphatidyltransferase synthesizes phosphatidylglycerophosphate (PGP). Sixth, phosphatidylglycerophosphatase and protein-tyrosine phosphatase dephosphorylates PGP to form phosphatidylglycerol (PG). Last, cardiolipin synthase catalyzes the synthesis of cardiolipin by transferring a phosphatidyl group from a second CDP-diacylglycerol to PG. It requires a divalent metal cation cofactor.

References
PMID 3027100, PMID 3755721, PMID 3015943, PMID 1721057, PMID 16682971, PMID 16141072